Phenylalanine, tyrosine and tryptophan biosynthesis in an organism or community that the file does not name
Subsystem of MEint1363_SEED_model (joshamilton/Hamilton_acI_2017), a genome-scale metabolic model of an organism or community that the file does not name. It holds 14 reactions and 14 genes.
The model file names no subsystems; reactions are grouped by the subsystem or pathway that their identifiers have in BiGG, VMH, KEGG or MetaCyc, so a group may be only a fragment of its pathway.

- D-Erythrose4-phosphate + H2O + Phosphoenolpyruvate → DAHP + H+ + Phosphate in the cytosol_0. Phosphoenolpyruvate:D-erythrose-4-phosphate (EC 2.5.1.54), encoded by unknown genes and MEint1363_CDS_1588.
- DAHP → H+ + 5-Dehydroquinate + Phosphate in the cytosol_0. 2-Dehydro-3-deoxy-D-arabino-heptonate 7-phosphate phosphate-lyase (EC 4.6.1.3), encoded by MEint1363_CDS_1765.
- 5-Dehydroquinate → H2O + 3-Dehydroshikimate in the cytosol_0. 3-Dehydroquinate hydro-lyase (EC 4.2.1.10), encoded by MEint1363_CDS_1764.
- NADP + Shikimate ⇌ H+ + 3-Dehydroshikimate + NADPH in the cytosol_0. Shikimate:NADP+ 5-oxidoreductase (EC 1.1.1.25), encoded by MEint1363_CDS_1768.
- H+ + 1-(2-carboxyphenylamino)-1-deoxyribulose 5-phosphate → Indoleglycerol phosphate + H2O + CO2 in the cytosol_0. 1-(2-Carboxyphenylamino)-1-deoxy-D-ribulose-5-phosphate (EC 4.1.1.48), encoded by MEint1363_CDS_1563.
- Indoleglycerol phosphate ⇌ Glyceraldehyde3-phosphate + indol in the cytosol_0. (1S,2R)-1-C-(indol-3-yl)glycerol 3-phosphate (EC 4.2.1.20), encoded by MEint1363_CDS_1561 and MEint1363_CDS_1562.
- indol + L-Serine → L-Tryptophan + H2O in the cytosol_0. L-Serine hydro-lyase (adding indoleglycerol-phosphate) (EC 4.2.1.20), encoded by MEint1363_CDS_1561 and MEint1363_CDS_1562.
- Prephenate + H+ → H2O + CO2 + Phenylpyruvate in the cytosol_0. Prephenate hydro-lyase (decarboxylating) (EC 4.2.1.91), encoded by MEint1363_CDS_1032.
- ATP + Shikimate ⇌ 3-phosphoshikimate + ADP in the cytosol_0. ATP:shikimate 3-phosphotransferase (EC 2.7.1.71), encoded by MEint1363_CDS_1766.
- 3-phosphoshikimate + Phosphoenolpyruvate ⇌ 5-O--1-Carboxyvinyl-3-phosphoshikimate + H+ + Phosphate in the cytosol_0. Phosphoenolpyruvate:3-phosphoshikimate (EC 2.5.1.19), encoded by MEint1363_CDS_1828.
- 5-O--1-Carboxyvinyl-3-phosphoshikimate → H+ + Phosphate + Chorismate in the cytosol_0. 5-O-(1-Carboxyvinyl)-3-phosphoshikimate phosphate-lyase (EC 4.2.3.5), encoded by MEint1363_CDS_1767.
- NH3 + Chorismate → H+ + Pyruvate + H2O + Anthranilate in the cytosol_0. Chorismate pyruvate-lyase (amino-accepting) (EC 4.1.3.27), encoded by MEint1363_CDS_1036 and MEint1363_CDS_1565.
- Anthranilate + PRPP → N-5-phosphoribosyl-anthranilate + PPi in the cytosol_0. N-(5-Phospho-D-ribosyl)anthranilate:pyrophosphate (EC 2.4.2.18), encoded by MEint1363_CDS_1366.
- L-Glutamine + Chorismate → H+ + Pyruvate + L-Glutamate + Anthranilate in the cytosol_0. Chorismate pyruvate-lyase (amino-accepting) (EC 4.1.3.27), encoded by MEint1363_CDS_1036 and MEint1363_CDS_1565.

Genes: MEint1363_CDS_1765, MEint1363_CDS_1588, MEint1363_CDS_1561, MEint1363_CDS_1562, MEint1363_CDS_1563, MEint1363_CDS_1764, MEint1363_CDS_1032, MEint1363_CDS_1036, MEint1363_CDS_1565, MEint1363_CDS_1767, MEint1363_CDS_1828, MEint1363_CDS_1766, MEint1363_CDS_1768, MEint1363_CDS_1366